A KEGG organism pathway
Organism: Wolbachia endosymbiont of Ostrinia furnacalis (Prokaryotes > Bacteria > Alphaproteobacteria > Wolbachia)
Genes are placed on KEGG's reference pathway by orthology. The organism may not use every step.

## Genes
* secY (M1L25_000357): preprotein translocase subunit SecY [K03076]
* secE (M1L25_001011): preprotein translocase subunit SecE [K03073]
* secG (M1L25_000736): preprotein translocase subunit SecG [K03075]
* secD (M1L25_001133): protein translocase subunit SecD [K03072]
* secF (M1L25_000456): protein translocase subunit SecF [K03074]
* yajC (M1L25_000730): preprotein translocase subunit YajC [K03210]
* yidC (M1L25_000458): membrane protein insertase YidC [K03217]
* secA (M1L25_000516): preprotein translocase subunit SecA [K03070; EC 7.4.2.8]
* secB (M1L25_000265): protein-export chaperone SecB [K03071]
* ffh (M1L25_000130): signal recognition particle protein [K03106; EC 3.6.5.4]
* ffs (M1L25_000190): signal recognition particle sRNA small type [K01983]
* ftsY (M1L25_000707): signal recognition particle-docking protein FtsY [K03110]
* M1L25_000494: twin-arginine translocase TatA/TatE family subunit [K03116]
* tatC (M1L25_000627): twin-arginine translocase subunit TatC [K03118]
* lepB (M1L25_000702): signal peptidase I [K03100; EC 3.4.21.89]
* lspA (M1L25_000380): signal peptidase II [K03101; EC 3.4.23.36]

Name of this pathway: Protein export - Wolbachia endosymbiont of Ostrinia furnacalis
KEGG pathway wex03060
Class: Genetic Information Processing > Folding, sorting and degradation

The protein export is the active transport of proteins from the cytoplasm to the exterior of the cell, or to the periplasmic compartment in Gram-negative bacteria. The sec dependent pathway is the general protein export system that transports newly synthesized proteins into or across the cell membrane. The translocation channel is formed from a conserved trimeric membrane protein complex, called the Sec61/SecY complex. The twin-arginine translocation (Tat) pathway is another protein transport system that transports folded proteins in bacteria, archaea, and chloroplasts. Many Tat systems comprise three functionally different membrane proteins, TatA, TatB, and TatC, but TatA and TatE seem to have overlapping functions, with TatA having by far the more important role.
